De Novo Triacylglycerol Biosynthesis TG(14:1(9Z)/20:2(11Z,14Z)/22:6(4Z,7Z,10Z,13Z,16Z,19Z)) (SMP0064636, PW065646)

Organism: Mus musculus
Category: Metabolic

Summary
A triglyceride (TG, triacylglycerol, TAG, or triacylglyceride) is an ester derived from glycerol and three fatty acids. Triglycerides are the main constituents of body fat in humans and other animals, as well as vegetable fat. They are also present in the blood to enable the bidirectional transference of adipose fat and blood glucose from the liver, and are a major component of human skin oils (Wikipedia). De novo biosynthesis of triglycerides is also known as the phosphatidic acid pathway, and it is mainly associated with the liver and adipose tissue. All membrane-localized enzymes are coloured dark green in the image. First, dihydroxyacetone phosphate (or glycerone phosphate) from glycolysis is used by the cytosolic enzyme glycerol-3-phosphate dehydrogenase [NAD(+)] to synthesize sn-glycerol 3-phosphate. Second, the mitochondrial outer membrane enzyme glycerol-3-phosphate acyltransferase esterifies an acyl-group to the sn-1 position of sn-glycerol 3-phosphate to form 1-acyl-sn-glycerol 3-phosphate (lysophosphatidic acid or LPA). The next three steps are localized to the endoplasmic reticulum membrane. The enzyme 1-acyl-sn-glycerol-3-phosphate acyltransferase converts LPA into phosphatidic acid (1,2-diacyl-sn-glycerol 3-phosphate) by esterifying an acyl-group to the sn-2 position of the glycerol backbone. Next, magnesium-dependent phosphatidate phosphatase catalyzes the conversion of phosphatidic acid into diacylglycerol. Last, the enzyme diacylglycerol O-acyltransferase synthesizes triacylglycerol from diacylglycerol and a fatty acyl-CoA.

Reactions
1. NADH + Dihydroxyacetone phosphate + Hydrogen Ion => NAD + Glycerol 3-phosphate; enzyme: Glycerol-3-phosphate dehydrogenase [NAD(+)], cytoplasmic (Gpd1)
2. Myristoleoyl-CoA + Glycerol 3-phosphate => Coenzyme A + LPA(14:1(9Z)/0:0); enzyme: Glycerol-3-phosphate acyltransferase 1, mitochondrial (Gpam)
3. Transport: LPA(14:1(9Z)/0:0) [Mitochondrial Outer Membrane] => LPA(14:1(9Z)/0:0) [Endoplasmic Reticulum Membrane]
4. LPA(14:1(9Z)/0:0) + Eicosadienoyl-CoA => Coenzyme A + PA(14:1(9Z)/20:2(11Z,14Z)); enzyme: 1-acyl-sn-glycerol-3-phosphate acyltransferase beta (Agpat2)
5. PA(14:1(9Z)/20:2(11Z,14Z)) + Water => DG(14:1(9Z)/20:2(11Z,14Z)/0:0) + Phosphate; enzyme: Phosphatidate phosphatase LPIN1 (Lpin1)
6. DG(14:1(9Z)/20:2(11Z,14Z)/0:0) + Docosahexaenoyl-CoA => Coenzyme A + TG(14:1(9Z)/20:2(11Z,14Z)/22:6(4Z,7Z,10Z,13Z,16Z,19Z)); enzyme: Diacylglycerol O-acyltransferase 1 (Dgat1)

Linked pathways
Glycolysis via Dihydroxyacetone phosphate

Proteins
Diacylglycerol O-acyltransferase 1 (Dgat1, Q9Z2A7); Glycerol-3-phosphate acyltransferase 1, mitochondrial (Gpam, Q61586); Phosphatidate phosphatase LPIN1 (Lpin1, Q91ZP3); 1-acyl-sn-glycerol-3-phosphate acyltransferase beta (Agpat2, Q8K3K7); Glycerol-3-phosphate dehydrogenase [NAD(+)], cytoplasmic (Gpd1, P13707)

Metabolites
Coenzyme A; DG(14:1(9Z)/20:2(11Z,14Z)/0:0); Dihydroxyacetone phosphate; Docosahexaenoyl-CoA; Eicosadienoyl-CoA; Glycerol 3-phosphate; Hydrogen Ion; LPA(14:1(9Z)/0:0); Myristoleoyl-CoA; NAD; NADH; PA(14:1(9Z)/20:2(11Z,14Z)); Phosphate; TG(14:1(9Z)/20:2(11Z,14Z)/22:6(4Z,7Z,10Z,13Z,16Z,19Z)); Water